One subsystem of AGORA 1.03 Proteus mirabilis ATCC 29906, a genome-scale metabolic model of Proteus mirabilis ATCC 29906: 191 reactions and 136 genes (part 2 of 2).

94. Glycyl-L-methionine transport via ABC system
   ATP [cytosol] + Glycyl-L-methionine [extracellular space] + Water [cytosol] => ADP [cytosol] + Glycyl-L-methionine [cytosol] + proton [cytosol] + hydrogenphosphate [cytosol]
   Genes: ((g.2021.peg.2169)) or ((g.2021.peg.2117)) or ((g.2021.peg.2500)) or ((g.2021.peg.2042 or g.2021.peg.2879)) or ((g.2021.peg.2547 or g.2021.peg.2339))

95. Glycyl-L-phenylalanine transport via ABC system
   ATP [cytosol] + Glycylphenylalanine [extracellular space] + Water [cytosol] => ADP [cytosol] + Glycylphenylalanine [cytosol] + proton [cytosol] + hydrogenphosphate [cytosol]
   Genes: ((g.2021.peg.2169)) or ((g.2021.peg.2117)) or ((g.2021.peg.2500)) or ((g.2021.peg.2042 or g.2021.peg.2879)) or ((g.2021.peg.2547 or g.2021.peg.2339))

96. Glycyl-L-proline transport via ABC system
   ATP [cytosol] + Glycylproline [extracellular space] + Water [cytosol] => ADP [cytosol] + Glycylproline [cytosol] + proton [cytosol] + hydrogenphosphate [cytosol]
   Genes: ((g.2021.peg.2169)) or ((g.2021.peg.2117)) or ((g.2021.peg.2500)) or ((g.2021.peg.2042 or g.2021.peg.2879)) or ((g.2021.peg.2339 or g.2021.peg.2547))

97. Glycyl-L-tyrosine transport via ABC system
   ATP [cytosol] + Glycyl-L-tyrosine [extracellular space] + Water [cytosol] => ADP [cytosol] + Glycyl-L-tyrosine [cytosol] + proton [cytosol] + hydrogenphosphate [cytosol]
   Genes: ((g.2021.peg.2169)) or ((g.2021.peg.2117)) or ((g.2021.peg.2500)) or ((g.2021.peg.2042 or g.2021.peg.2879)) or ((g.2021.peg.2547 or g.2021.peg.2339))

98. Glycine Reversible Transport via Proton Symport
   Glycine [extracellular space] + proton [extracellular space] <=> Glycine [cytosol] + proton [cytosol]
   Genes: g.2021.peg.3294

99. glycine reversible transport via sodium symport
   Glycine [extracellular space] + Sodium [extracellular space] <=> Glycine [cytosol] + Sodium [cytosol]
   Genes: g.2021.peg.501

100. Guanosine Transport in via Proton Symport Reversible
   Guanosine [extracellular space] + proton [extracellular space] <=> Guanosine [cytosol] + proton [cytosol]
   Genes: g.2021.peg.2302

101. glutathione transport
   Reduced glutathione [extracellular space] => Reduced glutathione [cytosol]

102. guanine transport in via proton symport
   Guanine [extracellular space] + proton [extracellular space] => Guanine [cytosol] + proton [cytosol]

103. H2O Transport via Diffusion
   Water [extracellular space] <=> Water [cytosol]
   Genes: unknown gene

104. h2s transport (diffusion)
   Hydrogen sulfide [extracellular space] <=> Hydrogen sulfide [cytosol]

105. Hexadecanoate transport via proton symport
   proton [extracellular space] + Hexadecanoate (n-C16:0) [extracellular space] => proton [cytosol] + Hexadecanoate (n-C16:0) [cytosol]
   Genes: g.2021.peg.3023

106. Mercury (Hg+2) ABC transporter
   ATP [cytosol] + Water [cytosol] + Hg2+ [cytosol] => ADP [cytosol] + proton [cytosol] + Hg2+ [extracellular space] + hydrogenphosphate [cytosol]
   Genes: g.2021.peg.307 or g.2021.peg.3368 or g.2021.peg.1684

107. Histamine transport out via proton symport
   proton [cytosol] + histamium [cytosol] => proton [extracellular space] + histamium [extracellular space]

108. L-histidine reversible transport via proton symport
   proton [extracellular space] + L-histidine [extracellular space] <=> proton [cytosol] + L-histidine [cytosol]

109. Hypoxanthine transport irreversible
   Hypoxanthine [extracellular space] => Hypoxanthine [cytosol]
   Genes: g.2021.peg.2501

110. L-isoleucine reversible transport via proton symport
   proton [extracellular space] + L-isoleucine [extracellular space] <=> proton [cytosol] + L-isoleucine [cytosol]
   Genes: g.2021.peg.1006 or g.2021.peg.3055

111. Inosine Transport in via Proton Symport, Reversible
   proton [extracellular space] + Inosine [extracellular space] <=> proton [cytosol] + Inosine [cytosol]
   Genes: ((g.2021.peg.3227 or g.2021.peg.1346)) or ((g.2021.peg.2302))

112. Lactose transport via proton symport
   proton [extracellular space] + Lactose [extracellular space] <=> proton [cytosol] + Lactose [cytosol]
   Genes: g.2021.peg.2458

113. L-leucine reversible transport via proton symport
   proton [extracellular space] + L-leucine [extracellular space] <=> proton [cytosol] + L-leucine [cytosol]
   Genes: g.2021.peg.3055 or g.2021.peg.1006

114. L-Lactate Reversible Transport via Proton Symport
   proton [extracellular space] + (S)-lactate [extracellular space] <=> proton [cytosol] + (S)-lactate [cytosol]
   Genes: g.2021.peg.3214

115. na1[c]/malate symporter
   (S)-malate(2-) [extracellular space] + Sodium [extracellular space] <=> (S)-malate(2-) [cytosol] + Sodium [cytosol]
   Genes: g.2021.peg.599

116. maltose transport via PEP:Pyr PTS
   Maltose [extracellular space] + Phosphoenolpyruvate [cytosol] => Maltose 6-phosphate [cytosol] + pyruvate [cytosol]
   Genes: (g.2021.peg.2568) and (g.2021.peg.3387) and (g.2021.peg.2568) and (g.2021.peg.3398)

117. L malate transport in via proton symport
   proton [extracellular space] + (S)-malate(2-) [extracellular space] => proton [cytosol] + (S)-malate(2-) [cytosol]
   Genes: g.2021.peg.599

118. D-mannose transport via PEP:Pyr PTS
   D-Mannose [extracellular space] + Phosphoenolpyruvate [cytosol] => D-Mannose 6-phosphate [cytosol] + pyruvate [cytosol]
   Genes: (g.2021.peg.3398) and (g.2021.peg.3387)

119. L-methionyl-L-alanine transport via ABC system
   ATP [cytosol] + Water [cytosol] + L-methionyl-L-alanine [extracellular space] => ADP [cytosol] + proton [cytosol] + L-methionyl-L-alanine [cytosol] + hydrogenphosphate [cytosol]
   Genes: ((g.2021.peg.2169)) or ((g.2021.peg.2117)) or ((g.2021.peg.2500)) or ((g.2021.peg.2042 or g.2021.peg.2879)) or ((g.2021.peg.2339 or g.2021.peg.2547))

120. D-methionine transport via ABC system
   ATP [cytosol] + Water [cytosol] + D-Methionine [extracellular space] => ADP [cytosol] + proton [cytosol] + D-Methionine [cytosol] + hydrogenphosphate [cytosol]
   Genes: (g.2021.peg.1556) and (g.2021.peg.224 or g.2021.peg.2467 or g.2021.peg.1655 or g.2021.peg.1219)

121. L-methionine S-oxide transport via ABC system
   ATP [cytosol] + Water [cytosol] + L-Methionine Sulfoxide [extracellular space] => ADP [cytosol] + proton [cytosol] + L-Methionine Sulfoxide [cytosol] + hydrogenphosphate [cytosol]
   Genes: (g.2021.peg.1556) and (g.2021.peg.1219 or g.2021.peg.2467 or g.2021.peg.1655 or g.2021.peg.224)

122. L-methionine-S-oxide reductase, reversible
   L-Methionine Sulfoxide + Reduced thioredoxin <=> Water + L-methionine + Oxidized thioredoxin  (cytosol)
   Genes: g.2021.peg.2888

123. L-methionine R-oxide transport via ABC system
   ATP [cytosol] + Water [cytosol] + L-methionine-R-sulfoxide [extracellular space] => ADP [cytosol] + proton [cytosol] + L-methionine-R-sulfoxide [cytosol] + hydrogenphosphate [cytosol]
   Genes: (g.2021.peg.224 or g.2021.peg.1655 or g.2021.peg.2467 or g.2021.peg.1219) and (g.2021.peg.1556)

124. L-methionine transport via ABC system
   ATP [cytosol] + Water [cytosol] + L-methionine [extracellular space] => ADP [cytosol] + proton [cytosol] + L-methionine [cytosol] + hydrogenphosphate [cytosol]
   Genes: (g.2021.peg.1556) and (g.2021.peg.1219 or g.2021.peg.2467 or g.2021.peg.1655 or g.2021.peg.224)

125. mannitol transport via PEP:Pyr PTS
   D-Mannitol [extracellular space] + Phosphoenolpyruvate [cytosol] => D-Mannitol 1-phosphate [cytosol] + pyruvate [cytosol]
   Genes: (g.2021.peg.3398) and (g.2021.peg.3387)

126. manganese transport via ABC system, EC 3.6.3.35
   ATP [cytosol] + Water [cytosol] + Mn2+ [extracellular space] => ADP [cytosol] + proton [cytosol] + Mn2+ [cytosol] + hydrogenphosphate [cytosol]
   Genes: (g.2021.peg.577) and (g.2021.peg.581 or g.2021.peg.375) and (g.2021.peg.775) and (g.2021.peg.500)

127. Nicotinic acid transport by proton symport reversible
   proton [cytosol] + Nicotinate [cytosol] <=> proton [extracellular space] + Nicotinate [extracellular space]

128. sodium transport out via proton antiport
   proton [extracellular space] + Sodium [cytosol] => proton [cytosol] + Sodium [extracellular space]
   Genes: ((g.2021.peg.1199)) or ((g.2021.peg.345))

129. Transport of Ammonium ion
   Ammonium [extracellular space] <=> Ammonium [cytosol]
   Genes: g.2021.peg.542

130. NMN permease
   NMN [extracellular space] => NMN [cytosol]
   Genes: g.2021.peg.471

131. O2 Transport (Diffusion)
   O2 [extracellular space] <=> O2 [cytosol]
   Genes: unknown gene

132. Octadecanoate transport via proton symport
   proton [extracellular space] + octadecanoate (n-C18:0) [extracellular space] => proton [cytosol] + octadecanoate (n-C18:0) [cytosol]
   Genes: g.2021.peg.3023

133. Lead (Pb+2) ABC transporter
   ATP [cytosol] + Water [cytosol] + Lead [cytosol] => ADP [cytosol] + proton [cytosol] + Lead [extracellular space] + hydrogenphosphate [cytosol]
   Genes: g.2021.peg.307 or g.2021.peg.3368 or g.2021.peg.1684

134. L-phenylalanine reversible transport via proton symport
   proton [extracellular space] + L-phenylalanine [extracellular space] <=> proton [cytosol] + L-phenylalanine [cytosol]
   Genes: g.2021.peg.3174

135. phosphate transport via ABC system, EC 3.6.3.27
   ATP [cytosol] + Water [cytosol] + hydrogenphosphate [extracellular space] => ADP [cytosol] + proton [cytosol] + 2 hydrogenphosphate [cytosol]
   Genes: (g.2021.peg.2517) and (g.2021.peg.2887) and (g.2021.peg.2751) and (g.2021.peg.2384)

136. Transport of Orthophosphate
   proton [extracellular space] + hydrogenphosphate [extracellular space] <=> proton [cytosol] + hydrogenphosphate [cytosol]
   Genes: g.2021.peg.2274

137. PIt7ir
   3 Sodium [extracellular space] + hydrogenphosphate [extracellular space] => 3 Sodium [cytosol] + hydrogenphosphate [cytosol]
   Genes: g.2021.peg.1270

138. Pantothenate sodium symporter
   Sodium [extracellular space] + (R)-Pantothenate [extracellular space] => Sodium [cytosol] + (R)-Pantothenate [cytosol]
   Genes: g.2021.peg.1210

139. Diphosphate export via proton symport
   proton [cytosol] + Diphosphate [cytosol] => proton [extracellular space] + Diphosphate [extracellular space]
   Genes: g.2021.peg.2274

140. 3-phenylpropionate transport via proton symport, reversible
   proton [extracellular space] + Phenylpropanoate [extracellular space] <=> proton [cytosol] + Phenylpropanoate [cytosol]
   Genes: g.2021.peg.3125

141. Transport of Proline via Pat4
   L-proline [extracellular space] <=> L-proline [cytosol]
   Genes: g.2021.peg.2203 or g.2021.peg.3322

142. L-proline transport via ABC system
   ATP [cytosol] + Water [cytosol] + L-proline [extracellular space] => ADP [cytosol] + proton [cytosol] + hydrogenphosphate [cytosol] + L-proline [cytosol]
   Genes: ((g.2021.peg.1322)) or ((g.2021.peg.1929))

143. L proline transport in via proton symport
   proton [extracellular space] + L-proline [extracellular space] => proton [cytosol] + L-proline [cytosol]
   Genes: g.2021.peg.2203 or g.2021.peg.3322

144. Na+/Proline-L Symporter
   Sodium [extracellular space] + L-proline [extracellular space] => Sodium [cytosol] + L-proline [cytosol]
   Genes: g.2021.peg.3394

145. Putrescine-ABC transport, EC 3.6.3.31
   ATP [cytosol] + Water [cytosol] + Putrescine [extracellular space] => ADP [cytosol] + proton [cytosol] + hydrogenphosphate [cytosol] + Putrescine [cytosol]
   Genes: (g.2021.peg.1872) and (g.2021.peg.1045) and (g.2021.peg.1465) and (g.2021.peg.1552)

146. putrescine transport in via proton symport
   proton [extracellular space] + Putrescine [extracellular space] => proton [cytosol] + Putrescine [cytosol]
   Genes: g.2021.peg.807

147. Pyridoxamine transport via ECF transporter
   ATP [cytosol] + Water [cytosol] + Pyridoxamine [extracellular space] => ADP [cytosol] + proton [cytosol] + hydrogenphosphate [cytosol] + Pyridoxamine [cytosol]

148. Pyridoxine transport via ECF transporter
   ATP [cytosol] + Water [cytosol] + Pyridoxine [extracellular space] => ADP [cytosol] + proton [cytosol] + hydrogenphosphate [cytosol] + Pyridoxine [cytosol]

149. Pyridoxal transport via ECF transporter
   ATP [cytosol] + Water [cytosol] + Pyridoxal [extracellular space] => ADP [cytosol] + proton [cytosol] + hydrogenphosphate [cytosol] + Pyridoxal [cytosol]

150. salicin transport via PEP:Pyr PTS
   Phosphoenolpyruvate [cytosol] + Salicin [extracellular space] => pyruvate [cytosol] + Salicin 6-phosphate [cytosol]
   Genes: (g.2021.peg.3398) and (g.2021.peg.630) and (g.2021.peg.3387) and (g.2021.peg.630) and (g.2021.peg.630)

151. D sorbitol transport via PEPPyr PTS
   Phosphoenolpyruvate [cytosol] + D-glucitol [extracellular space] => pyruvate [cytosol] + D-Sorbitol 6-phosphate [cytosol]
   Genes: (g.2021.peg.3398) and (g.2021.peg.3387)

152. L-serine reversible transport via proton symport
   proton [extracellular space] + L-serine [extracellular space] <=> proton [cytosol] + L-serine [cytosol]
   Genes: ((g.2021.peg.3294)) or ((g.2021.peg.1769))

153. sulfite transport via permease
   Sulfite [extracellular space] <=> Sulfite [cytosol]

154. sulfate transport in via proton symport
   proton [extracellular space] + sulfate [extracellular space] <=> proton [cytosol] + sulfate [cytosol]

155. spermidine transport via ABC system, EC 3.6.3.31
   ATP [cytosol] + Water [cytosol] + Spermidine [extracellular space] => ADP [cytosol] + proton [cytosol] + hydrogenphosphate [cytosol] + Spermidine [cytosol]
   Genes: (g.2021.peg.1465) and (g.2021.peg.1552) and (g.2021.peg.1045) and (g.2021.peg.1872)

156. Dopamine transport out via proton symport
   proton [cytosol] + serotonin(1+) [cytosol] => proton [extracellular space] + serotonin(1+) [extracellular space]

157. Succintate transport via proton symport (3 H)
   3 proton [extracellular space] + Succinate [extracellular space] => 3 proton [cytosol] + Succinate [cytosol]
   Genes: (g.2021.peg.441) and (g.2021.peg.1119)

158. succinate transport via proton symport
   proton [extracellular space] + Succinate [extracellular space] <=> proton [cytosol] + Succinate [cytosol]
   Genes: g.2021.peg.923

159. sucrose transport via PEP:Pyr PTS
   Phosphoenolpyruvate [cytosol] + Sucrose [extracellular space] => pyruvate [cytosol] + Sucrose 6-phosphate [cytosol]
   Genes: (g.2021.peg.3387) and (g.2021.peg.3398)

160. sulfate transport via ABC system, EC 3.6.3.25
   ATP [cytosol] + Water [cytosol] + sulfate [extracellular space] => ADP [cytosol] + proton [cytosol] + hydrogenphosphate [cytosol] + sulfate [cytosol]
   Genes: ((g.2021.peg.3591)) or ((g.2021.peg.3506) and (g.2021.peg.3344) and (g.2021.peg.2469 or g.2021.peg.3427) and (g.2021.peg.3248))

161. Thymidine Transport in via Proton Symport Reversible
   proton [extracellular space] + Thymidine [extracellular space] <=> proton [cytosol] + Thymidine [cytosol]
   Genes: ((g.2021.peg.3227 or g.2021.peg.1346)) or ((g.2021.peg.2302))

162. thiamine transport via ABC system
   ATP [cytosol] + Water [cytosol] + Thiamin [extracellular space] => ADP [cytosol] + proton [cytosol] + hydrogenphosphate [cytosol] + Thiamin [cytosol]
   Genes: (g.2021.peg.1972) and (g.2021.peg.1216) and (g.2021.peg.1611)

163. L-threonine reversible transport via proton symport
   proton [extracellular space] + L-threonine [extracellular space] <=> proton [cytosol] + L-threonine [cytosol]

164. Trimethylamine transport via proton symport, reversible
   proton [extracellular space] + trimethylamine [extracellular space] <=> proton [cytosol] + trimethylamine [cytosol]

165. trehalose transport via PEP:Pyr PTS, EC 2.7.1.69
   Phosphoenolpyruvate [cytosol] + Trehalose [extracellular space] => pyruvate [cytosol] + alpha,alpha-Trehalose 6-phosphate [cytosol]
   Genes: (g.2021.peg.374) and (g.2021.peg.374) and (g.2021.peg.3387) and (g.2021.peg.3398)

166. L-tryptophan reversible transport via proton symport
   proton [extracellular space] + L-tryptophan [extracellular space] <=> proton [cytosol] + L-tryptophan [cytosol]
   Genes: ((g.2021.peg.2820)) or ((g.2021.peg.3174))

167. Tryptamine transport out via proton symport
   proton [cytosol] + tryptaminium [cytosol] => proton [extracellular space] + tryptaminium [extracellular space]

168. thiosulfate transport via ABC system, EC 3.6.3.25
   ATP [cytosol] + Water [cytosol] + thiosulfate(2-) [extracellular space] => ADP [cytosol] + proton [cytosol] + hydrogenphosphate [cytosol] + thiosulfate(2-) [cytosol]
   Genes: ((g.2021.peg.3506)) or ((g.2021.peg.3248))

169. Tetradecanoate transport via proton symport
   proton [extracellular space] + tetradecanoate (n-C14:0) [extracellular space] => proton [cytosol] + tetradecanoate (n-C14:0) [cytosol]
   Genes: g.2021.peg.3023

170. Tyramine transport in via proton symport reversible
   proton [extracellular space] + tyraminium [extracellular space] <=> proton [cytosol] + tyraminium [cytosol]

171. L-tyrosine reversible transport via proton symport
   proton [extracellular space] + L-tyrosine [extracellular space] <=> proton [cytosol] + L-tyrosine [cytosol]
   Genes: ((g.2021.peg.3174)) or ((g.2021.peg.3113))

172. uracil transport in via proton symport
   proton [extracellular space] + uracil [extracellular space] => proton [cytosol] + uracil [cytosol]
   Genes: g.2021.peg.3082

173. Uridine Transport in via Proton Symport Reversible
   proton [extracellular space] + Uridine [extracellular space] <=> proton [cytosol] + Uridine [cytosol]
   Genes: ((g.2021.peg.3227 or g.2021.peg.1346)) or ((g.2021.peg.2302))

174. L-valine reversible transport via proton symport
   proton [extracellular space] + L-valine [extracellular space] <=> proton [cytosol] + L-valine [cytosol]
   Genes: g.2021.peg.1006 or g.2021.peg.3055

175. xanthine transport in via proton symport
   proton [extracellular space] + Xanthine [extracellular space] => proton [cytosol] + Xanthine [cytosol]
   Genes: g.2021.peg.2738

176. Xanthosine transport via proton symport (periplasm)
   proton [extracellular space] + xanthosine [extracellular space] <=> proton [cytosol] + xanthosine [cytosol]
   Genes: g.2021.peg.3468

177. D-xylose transport via ABC system
   ATP [cytosol] + Water [cytosol] + aldehydo-D-xylose [extracellular space] => ADP [cytosol] + proton [cytosol] + hydrogenphosphate [cytosol] + aldehydo-D-xylose [cytosol]

178. Major Facilitator (Mfs) Tcdb:2.A.18.6.3
   L-glutamate(1-) [extracellular space] + Sodium [extracellular space] => L-glutamate(1-) [cytosol] + Sodium [cytosol]
   Genes: g.2021.peg.2771

179. Major Facilitator(MFS) TCDB:2.A.1.14.6
   Chloride [extracellular space] <=> Chloride [cytosol]
   Genes: unknown gene

180. Copper transport via ABC system, EC 3.6.3.4
   ATP [cytosol] + Cu2+ [extracellular space] + Water [cytosol] => ADP [cytosol] + Cu2+ [cytosol] + proton [cytosol] + hydrogenphosphate [cytosol]
   Genes: g.2021.peg.1684 or g.2021.peg.307 or g.2021.peg.3368

181. Copper export via ATPase, EC 3.6.3, 3.6.3.4
   ATP [cytosol] + Cu2+ [cytosol] + Water [cytosol] => ADP [cytosol] + Cu2+ [extracellular space] + proton [cytosol] + hydrogenphosphate [cytosol]
   Genes: g.2021.peg.307 or g.2021.peg.3368 or g.2021.peg.1684

182. L-lysine reversible transport via proton symport
   proton [extracellular space] + L-lysinium(1+) [extracellular space] <=> proton [cytosol] + L-lysinium(1+) [cytosol]
   Genes: g.2021.peg.2165

183. L-lysine transport out via proton antiport (cytoplasm to extracellular)
   proton [extracellular space] + L-lysinium(1+) [cytosol] => proton [cytosol] + L-lysinium(1+) [extracellular space]
   Genes: g.2021.peg.985 or g.2021.peg.2644

184. magnesium transport via ABC system, EC 3.6.3.2
   ATP [cytosol] + Water [cytosol] + magnesium [extracellular space] => ADP [cytosol] + proton [cytosol] + magnesium [cytosol] + hydrogenphosphate [cytosol]
   Genes: unknown gene

185. magnesium transport in/out via permease (no H+)
   magnesium [cytosol] <=> magnesium [extracellular space]
   Genes: g.2021.peg.3464

186. nitrite transport in via proton symport, irreversible
   proton [extracellular space] + Nitrite [extracellular space] => proton [cytosol] + Nitrite [cytosol]

187. nitrate transport in via nitrite antiport
   Nitrite [cytosol] + Nitrate [extracellular space] => Nitrite [extracellular space] + Nitrate [cytosol]

188. propionate transport in via proton symport irreversible
   proton [extracellular space] + propionate [extracellular space] => proton [cytosol] + propionate [cytosol]

189. Propionate transport via proton symport reversible
   proton [cytosol] + propionate [cytosol] <=> proton [extracellular space] + propionate [extracellular space]

190. D-ribose transport out via ABC system
   ATP [cytosol] + Water [cytosol] + D-ribose [cytosol] => ADP [cytosol] + proton [cytosol] + hydrogenphosphate [cytosol] + D-ribose [extracellular space]
   Genes: (g.2021.peg.1446) and (g.2021.peg.1224) and (g.2021.peg.1068) and (g.2021.peg.1765)

191. D-ribose transport via ABC system, EC 3.6.3.17
   ATP [cytosol] + Water [cytosol] + D-ribose [extracellular space] => ADP [cytosol] + proton [cytosol] + hydrogenphosphate [cytosol] + D-ribose [cytosol]
   Genes: (g.2021.peg.1765) and (g.2021.peg.1446) and (g.2021.peg.1224) and (g.2021.peg.1068)

Subsystem: Transport, extracellular